iCN718 strain model 470.2674: GLY transport
Organism: Acinetobacter baumannii strain 470.2674
3 reactions.

reaction | equation | compartment | EC | gene rule | PMID
GLYabc: Glycine transport via ABC system | ATP C10H12N5O13P3 [cytosol] + Glycine [extracellular space] + H2O [cytosol] => ADP C10H12N5O10P2 [cytosol] + Glycine [cytosol] + H+ [cytosol] + Phosphate [cytosol] | several | - | - | -
GLYt2r: Glycine reversible transport via proton symport | Glycine [extracellular space] + H+ [extracellular space] => Glycine [cytosol] + H+ [cytosol] | several | - | - | -
GLYt4: Glycine transport via sodium symport | Glycine [extracellular space] + Sodium [extracellular space] => Glycine [cytosol] + Sodium [cytosol] | several | - | - | -